One subsystem of tarmodelcandida_based on seq (hongzhonglu/AlphaGEM), a genome-scale metabolic model of an organism or community that the file does not name: 22 reactions and 10 genes.

1. 2-aceto-2-hydroxybutanoate synthase, EC 2.2.1.6
   2-oxobutanoate + H+ + pyruvate → (S)-2-acetyl-2-hydroxybutanoate + CO2  (mitochondrion)
   Genes: (A0A1D8PLB7 and A0A1D8PJF9) or A0A1D8PJF9
   Evidence: PMID 8972574

2. ketol-acid reductoisomerase (2-aceto-2-hydroxybutanoate), EC 1.1.1.86
   (S)-2-acetyl-2-hydroxybutanoate + H+ + NADPH → (2R,3R)-2,3-dihydroxy-3-methylpentanoate + NADP(+)  (mitochondrion)
   Genes: A0A1D8PPG7
   Evidence: PMID 3027658

3. dihydroxy-acid dehydratase (2,3-dihydroxy-3-methylpentanoate), EC 4.2.1.9
   (2R,3R)-2,3-dihydroxy-3-methylpentanoate → (S)-3-methyl-2-oxopentanoate + H2O  (mitochondrion)
   Genes: Q5AJY2
   Evidence: PMID 14576278

4. isoleucine transaminase, EC 2.6.1.42
   2-oxoglutarate + L-isoleucine ⇌ (S)-3-methyl-2-oxopentanoate + L-glutamate  (mitochondrion)
   Genes: A0A1D8PH42
   Evidence: PMID 8798704

5. leucine transaminase, EC 2.6.1.42
   2-oxoglutarate + L-leucine ⇌ 4-methyl-2-oxopentanoate + L-glutamate  (mitochondrion)
   Genes: A0A1D8PH42
   Evidence: PMID 8798704

6. valine transaminase, mitochondiral, EC 2.6.1.42
   2-oxoglutarate + L-valine ⇌ 3-methyl-2-oxobutanoate + L-glutamate  (mitochondrion)
   Genes: A0A1D8PH42
   Evidence: PMID 9748245

7. 2-isopropylmalate synthase, EC 2.3.3.13
   3-methyl-2-oxobutanoate + acetyl-CoA + H2O → 2-isopropylmalate + CoA + H+  (mitochondrion)
   Genes: A0A1D8PIF8
   Evidence: PMID 6090272

8. 2-oxo-4-methyl-3-carboxypentanoate decarboxylation, EC 2.6.1.42
   (2S)-2-isopropyl-3-oxosuccinate + H+ → 4-methyl-2-oxopentanoate + CO2  (mitochondrion)
   Genes: A0A1D8PH42

9. 3-isopropylmalate dehydratase, EC 4.2.1.33
   (2R,3S)-3-isopropylmalate ⇌ 2-isopropylmaleic acid + H2O  (cytosol)
   Genes: A0A1D8PRP8
   Evidence: PMID 3071717

10. 2-isopropylmalate hydratase, EC 4.2.1.33
   2-isopropylmaleic acid + H2O ⇌ 2-isopropylmalate  (cytosol)
   Genes: A0A1D8PRP8
   Evidence: PMID 3071717

11. 3-isopropylmalate dehydrogenase, EC 1.1.1.85
   (2R,3S)-3-isopropylmalate + NAD → (2S)-2-isopropyl-3-oxosuccinate + H+ + NADH  (cytosol)
   Genes: A0A1D8PQK5
   Evidence: PMID 6297759

12. 2-oxo-4-methyl-3-carboxypentanoate decarboxylation, EC 2.6.1.42
   (2S)-2-isopropyl-3-oxosuccinate + H+ → 4-methyl-2-oxopentanoate + CO2  (cytosol)
   Genes: A0A1D8PH42

13. leucine transaminase, EC 2.6.1.42
   2-oxoglutarate + L-leucine ⇌ 4-methyl-2-oxopentanoate + L-glutamate  (cytosol)
   Genes: A0A1D8PH42
   Evidence: PMID 9748245

14. isoleucine transaminase, EC 2.6.1.42
   2-oxoglutarate + L-isoleucine ⇌ (S)-3-methyl-2-oxopentanoate + L-glutamate  (cytosol)
   Genes: A0A1D8PH42
   Evidence: PMID 8798704

15. valine transaminase, EC 2.6.1.42
   2-oxoglutarate + L-valine ⇌ 3-methyl-2-oxobutanoate + L-glutamate  (cytosol)
   Genes: A0A1D8PH42
   Evidence: PMID 9748245

16. 2-isopropylmalate synthase, EC 2.3.3.13
   3-methyl-2-oxobutanoate + acetyl-CoA + H2O → 2-isopropylmalate + CoA + H+  (cytosol)
   Genes: A0A1D8PIF8
   Evidence: PMID 6090272

17. acetolactate synthase, EC 2.2.1.6
   H+ + 2 pyruvate → 2-acetyllactic acid + CO2  (mitochondrion)
   Genes: (A0A1D8PLB7 and A0A1D8PJF9) or A0A1D8PJF9
   Evidence: PMID 8972574

18. acetohydroxy acid isomeroreductase, EC 1.1.1.86
   2-acetyllactic acid + H+ + NADPH → (R)-2,3-dihydroxy-3-methylbutanoate + NADP(+)  (mitochondrion)
   Genes: A0A1D8PPG7
   Evidence: PMID 8972574

19. dihydroxy-acid dehydratase (2,3-dihydroxy-3-methylbutanoate), EC 4.2.1.9
   (R)-2,3-dihydroxy-3-methylbutanoate → 3-methyl-2-oxobutanoate + H2O  (mitochondrion)
   Genes: Q5AJY2
   Evidence: PMID 14576278

20. 3-Hydroxy-2-methylpropanoyl-CoA hydrolase, EC 3.1.2.4
   H2O + 3-hydroxy-2-methylpropanoyl-CoA → CoA + H+ + 3-hydroxy-2-methylpropanoate  (mitochondrion)
   Genes: Q5AI24
   Note: added after new annotation (PR #142) | rxnDirection curated (PR #227)

21. (S)-Methylmalonate semialdehyde:NAD+ oxidoreductase, EC 1.2.1.3
   H2O + NAD + (S)-Methylmalonate semialdehyde ⇌ 2 H+ + NADH + Methylmalonate  (cytosol)
   Genes: A0A1D8PC76
   Note: added after new annotation (PR #142)

22. (2R,3S)-3-methylmalate:NAD+ oxidoreductase, EC 1.1.1.-, 1.1.1.85
   NAD + (2R,3S)-3-methylmalate → 2-oxobutanoate + CO2 + NADH  (cytosol)
   Note: metabolites observed in metabolomics data (PR #156)

Genes: A0A1D8PLB7, A0A1D8PJF9, A0A1D8PRP8, A0A1D8PIF8, A0A1D8PH42, A0A1D8PQK5, A0A1D8PPG7, Q5AJY2, Q5AI24, A0A1D8PC76

Subsystem: Valine, leucine and isoleucine metabolism